Metabolic pathways - Herbaspirillum seropedicae Z67 (part 5 of 9)
KEGG pathway hsz01100
Organism: Herbaspirillum seropedicae Z67 (Prokaryotes > Bacteria > Betaproteobacteria > Herbaspirillum)
The steps and any description are KEGG's general ones. This genome's genes are matched to them by orthology.

[C5 isoprenoid biosynthesis, non-mevalonate pathway (module M00096, partly present)]
(5) 2-Phospho-4-(cytidine 5'-diphospho)-2-C-methyl-D-erythritol <=> 2-C-Methyl-D-erythritol 2,4-cyclodiphosphate. 2-Phospho-4-(cytidine 5'-diphospho)-2-C-methyl-D-erythritol <=> 2-C-Methyl-D-erythritol 2,4-cyclodiphosphate + CMP (R05637, EC 4.6.1.12). Catalysed by 2-C-methyl-D-erythritol 2,4-cyclodiphosphate synthase: ACP92_15185.
(6) 2-C-Methyl-D-erythritol 2,4-cyclodiphosphate <=> 1-Hydroxy-2-methyl-2-butenyl 4-diphosphate. 2-C-Methyl-D-erythritol 2,4-cyclodiphosphate + 2 Reduced ferredoxin <=> 1-Hydroxy-2-methyl-2-butenyl 4-diphosphate + H2O + 2 Oxidized ferredoxin (R08689, EC 1.17.7.1). Catalysed by (E)-4-hydroxy-3-methylbut-2-enyl-diphosphate synthase: ispG (ACP92_14795). Alternatively: 1-Hydroxy-2-methyl-2-butenyl 4-diphosphate + H2O + Oxidized flavodoxin <=> 2-C-Methyl-D-erythritol 2,4-cyclodiphosphate + Reduced flavodoxin (R10859, EC 1.17.7.3). Catalysed by (E)-4-hydroxy-3-methylbut-2-enyl-diphosphate synthase: ispG.
(7) 1-Hydroxy-2-methyl-2-butenyl 4-diphosphate <=> Isopentenyl diphosphate. 1-Hydroxy-2-methyl-2-butenyl 4-diphosphate + 2 Reduced ferredoxin + 2 H+ <=> Isopentenyl diphosphate + 2 Oxidized ferredoxin + H2O (R05884, EC 1.17.7.4). Catalysed by 4-hydroxy-3-methylbut-2-en-1-yl diphosphate reductase: ispH (ACP92_05950).
(8) Isopentenyl diphosphate <=> Dimethylallyl diphosphate. Reaction R01123. No gene is listed for this step.

[De novo pyrimidine biosynthesis, glutamine (+ PRPP) => UMP (module M00051, partly present)]
(1) L-Glutamine <=> Carbamoyl phosphate. 2 ATP + L-Glutamine + HCO3- + H2O <=> 2 ADP + Orthophosphate + L-Glutamate + Carbamoyl phosphate (R00575, EC 6.3.5.5). Catalysed by carbamoyl-phosphate synthase large subunit: carB (ACP92_06920); carbamoyl-phosphate synthase small subunit: ACP92_06915.
(2) Carbamoyl phosphate <=> N-Carbamoyl-L-aspartate. Carbamoyl phosphate + L-Aspartate <=> Orthophosphate + N-Carbamoyl-L-aspartate (R01397, EC 2.1.3.2). Catalysed by aspartate carbamoyltransferase catalytic subunit: pyrB (ACP92_02330).
(3) N-Carbamoyl-L-aspartate <=> (S)-Dihydroorotate. (S)-Dihydroorotate + H2O <=> N-Carbamoyl-L-aspartate (R01993, EC 3.5.2.3). Catalysed by dihydroorotase: ACP92_02340, ACP92_19215.
(4) (S)-Dihydroorotate <=> Orotate. (S)-Dihydroorotate + Quinone <=> Orotate + Hydroquinone (R01868, EC 1.3.5.2). Catalysed by dihydroorotate dehydrogenase: ACP92_16155.
(5) Orotate + 5-Phospho-alpha-D-ribose 1-diphosphate <=> Orotidine 5'-phosphate. Orotidine 5'-phosphate + Diphosphate <=> Orotate + 5-Phospho-alpha-D-ribose 1-diphosphate (R01870, EC 2.4.2.10). Catalysed by orotate phosphoribosyltransferase: ACP92_23360.
(6) Orotidine 5'-phosphate <=> UMP. Orotidine 5'-phosphate <=> UMP + CO2 (R00965, EC 4.1.1.23). Catalysed by orotidine-5'-phosphate decarboxylase: pyrF (ACP92_16845).

[Leucine degradation, leucine => acetoacetate + acetyl-CoA (module M00036, partly present)]
(1) L-Leucine <=> 4-Methyl-2-oxopentanoate. L-Leucine + 2-Oxoglutarate <=> 4-Methyl-2-oxopentanoate + L-Glutamate (R01090, EC 2.6.1.42). Catalysed by branched-chain amino acid aminotransferase: ACP92_03330.
(2) 4-Methyl-2-oxopentanoate + Enzyme N6-(lipoyl)lysine => [Dihydrolipoyllysine-residue (2-methylpropanoyl)transferase] S-(3-methylbutanoyl)dihydrolipoyllysine. Reaction R07601 then R07602. No gene is listed for this step.
(3) [Dihydrolipoyllysine-residue (2-methylpropanoyl)transferase] S-(3-methylbutanoyl)dihydrolipoyllysine <=> 3-Methylbutanoyl-CoA + Enzyme N6-(dihydrolipoyl)lysine. Reaction R04097. No gene is listed for this step.
(4) Enzyme N6-(dihydrolipoyl)lysine <=> Enzyme N6-(lipoyl)lysine. Reaction R07618 (ACP92_07305, ACP92_14870), as in step 6 of module M00009.
(5) From the product of step 3: 3-Methylbutanoyl-CoA <=> 3-Methylcrotonyl-CoA. 3-Methylbutanoyl-CoA + FAD <=> 3-Methylcrotonyl-CoA + FADH2 (R04095, EC 1.3.8.4, 1.3.8.7). Catalysed by acyl-CoA dehydrogenase: ACP92_14040; isovaleryl-CoA dehydrogenase: ACP92_23420.
(6) 3-Methylcrotonyl-CoA <=> 3-Methylglutaconyl-CoA. ATP + 3-Methylcrotonyl-CoA + HCO3- <=> ADP + Orthophosphate + 3-Methylglutaconyl-CoA (R04138, EC 6.4.1.4). Catalysed by 3-methylcrotonyl-CoA carboxylase alpha subunit: ACP92_23440; 3-methylcrotonyl-CoA carboxylase beta subunit: ACP92_23435.
(7) 3-Methylglutaconyl-CoA <=> (S)-3-Hydroxy-3-methylglutaryl-CoA. (S)-3-Hydroxy-3-methylglutaryl-CoA <=> 3-Methylglutaconyl-CoA + H2O (R02085, EC 4.2.1.18). Catalysed by methylglutaconyl-CoA hydratase: ACP92_15430.
(8) (S)-3-Hydroxy-3-methylglutaryl-CoA <=> Acetoacetate. (S)-3-Hydroxy-3-methylglutaryl-CoA <=> Acetyl-CoA + Acetoacetate (R01360, EC 4.1.3.4). Catalysed by hydroxymethylglutaryl-CoA lyase: ACP92_23455.

[Thiamine biosynthesis, prokaryotes, AIR (+ DXP/tyrosine) => TMP/TPP (module M00127, partly present)]
(1) Sulfur-carrier protein <=> Adenylyl-[sulfur-carrier protein]. Reaction R07459. No gene is listed for this step.
(2) Adenylyl-[sulfur-carrier protein] <=> Thiocarboxy-[sulfur-carrier protein]. Reaction R07461. No gene is listed for this step.
(3) New starting compound: L-Tyrosine <=> Iminoglycine. Reaction R10246. No gene is listed for this step.
(4) 1-Deoxy-D-xylulose 5-phosphate + Iminoglycine + Thiocarboxy-[sulfur-carrier protein] <=> 2-[(2R,5Z)-2-Carboxy-4-methylthiazol-5(2H)-ylidene]ethyl phosphate. 1-Deoxy-D-xylulose 5-phosphate + Iminoglycine + Thiocarboxy-[sulfur-carrier protein] <=> 2-[(2R,5Z)-2-Carboxy-4-methylthiazol-5(2H)-ylidene]ethyl phosphate + Sulfur-carrier protein + 2 H2O (R10247, EC 2.8.1.10). Catalysed by thiazole synthase: ACP92_02130.
(5) 2-[(2R,5Z)-2-Carboxy-4-methylthiazol-5(2H)-ylidene]ethyl phosphate <=> 2-(2-Carboxy-4-methylthiazol-5-yl)ethyl phosphate. Reaction R09977. No gene is listed for this step.
(6) New starting compound: Aminoimidazole ribotide <=> 4-Amino-2-methyl-5-(phosphooxymethyl)pyrimidine. Aminoimidazole ribotide + S-Adenosyl-L-methionine <=> 4-Amino-2-methyl-5-(phosphooxymethyl)pyrimidine + 5'-Deoxyadenosine + L-Methionine + Formate + CO (R03472, EC 4.1.99.17). Catalysed by phosphomethylpyrimidine synthase: ACP92_02120.
(7) 4-Amino-2-methyl-5-(phosphooxymethyl)pyrimidine <=> 4-Amino-5-hydroxymethyl-2-methylpyrimidine diphosphate. ATP + 4-Amino-2-methyl-5-(phosphooxymethyl)pyrimidine <=> ADP + 4-Amino-5-hydroxymethyl-2-methylpyrimidine diphosphate (R04509, EC 2.7.4.7). Catalysed by hydroxymethylpyrimidine/phosphomethylpyrimidine kinase: ACP92_02135, ACP92_19165.
(8) 4-Amino-5-hydroxymethyl-2-methylpyrimidine diphosphate + 2-(2-Carboxy-4-methylthiazol-5-yl)ethyl phosphate <=> Thiamin monophosphate. 4-Amino-5-hydroxymethyl-2-methylpyrimidine diphosphate + 2-(2-Carboxy-4-methylthiazol-5-yl)ethyl phosphate <=> Thiamin monophosphate + Diphosphate + CO2 (R10712, EC 2.5.1.3). Catalysed by thiamine-phosphate pyrophosphorylase: ACP92_02140.
(9) Thiamin monophosphate <=> Thiamin diphosphate. ATP + Thiamin monophosphate <=> ADP + Thiamin diphosphate (R00617, EC 2.7.4.16). Catalysed by thiamine-monophosphate kinase: ACP92_16830.

[Pyridoxal phosphate biosynthesis, erythrose-4P => pyridoxal-P (module M00124, partly present)]
(1) D-Erythrose 4-phosphate <=> 4-Phospho-D-erythronate. Reaction R01825. No gene is listed for this step.
(2) 4-Phospho-D-erythronate <=> 2-Oxo-3-hydroxy-4-phosphobutanoate. Reaction R04210. No gene is listed for this step.
(3) 2-Oxo-3-hydroxy-4-phosphobutanoate <=> O-Phospho-4-hydroxy-L-threonine. O-Phospho-4-hydroxy-L-threonine + 2-Oxoglutarate <=> 2-Oxo-3-hydroxy-4-phosphobutanoate + L-Glutamate (R05085, EC 2.6.1.52). Catalysed by phosphoserine aminotransferase: ACP92_18415.
(4) O-Phospho-4-hydroxy-L-threonine <=> 2-Amino-3-oxo-4-phosphonooxybutyrate. O-Phospho-4-hydroxy-L-threonine + NAD+ <=> 2-Amino-3-oxo-4-phosphonooxybutyrate + NADH + H+ (R05681, EC 1.1.1.262). Catalysed by 4-hydroxythreonine-4-phosphate dehydrogenase: pdxA (ACP92_03535).
(5) 2-Amino-3-oxo-4-phosphonooxybutyrate <=> 3-Amino-2-oxopropyl phosphate. 2-Amino-3-oxo-4-phosphonooxybutyrate <=> 3-Amino-2-oxopropyl phosphate + CO2 (R07406, EC 1.1.1.262). Catalysed by 4-hydroxythreonine-4-phosphate dehydrogenase: pdxA.
(6) 3-Amino-2-oxopropyl phosphate <=> Pyridoxine phosphate. 3-Amino-2-oxopropyl phosphate + 1-Deoxy-D-xylulose 5-phosphate <=> Pyridoxine phosphate + Orthophosphate + 2 H2O (R05838, EC 2.6.99.2). Catalysed by pyridoxine 5-phosphate synthase: ACP92_09660.
(7) Pyridoxine phosphate <=> Pyridoxal phosphate. Pyridoxine phosphate + Oxygen <=> Hydrogen peroxide + Pyridoxal phosphate (R00278, EC 1.4.3.5). Catalysed by pyridoxamine 5'-phosphate oxidase: ACP92_03405.

[Trehalose biosynthesis, D-glucose-1P => trehalose (module M00565, partly present)]
(1) D-Glucose 1-phosphate <=> ADP-glucose. Reaction R00948. No gene is listed for this step.
(2) ADP-glucose <=> Amylose. ADP-glucose + Amylose <=> ADP + Amylose (R02421, EC 2.4.1.21). Catalysed by starch synthase: ACP92_12510.
(3) Amylose <=> Starch (R02110, EC 2.4.1.18). Catalysed by 1,4-alpha-glucan branching enzyme: ACP92_11640, ACP92_12505.
(4) Starch <=> Maltodextrin. Starch + n H2O <=> (n+1) Maltodextrin (R11261, EC 3.2.1.68). Catalysed by isoamylase: ACP92_12500.
(5) Maltodextrin <=> 1-alpha-D-[(1->4)-alpha-D-Glucosyl](n-1)-alpha-D-glucopyranoside (R01824, EC 5.4.99.15). Catalysed by (1->4)-alpha-D-glucan 1-alpha-D-glucosylmutase: ACP92_12485.
(6) 1-alpha-D-[(1->4)-alpha-D-Glucosyl](n-1)-alpha-D-glucopyranoside <=> alpha,alpha-Trehalose. 1-alpha-D-[(1->4)-alpha-D-Glucosyl](n-1)-alpha-D-glucopyranoside + H2O <=> alpha,alpha-Trehalose + Maltodextrin (R11256, EC 3.2.1.141). Catalysed by maltooligosyltrehalose trehalohydrolase: ACP92_12495.

[GABA (gamma-Aminobutyrate) shunt (module M00027, partly present)]
(1) L-Glutamate <=> 4-Aminobutanoate. Reaction R00261. No gene is listed for this step.
(2) 4-Aminobutanoate <=> Succinate semialdehyde. 4-Aminobutanoate + 2-Oxoglutarate <=> Succinate semialdehyde + L-Glutamate (R01648, EC 2.6.1.19). Catalysed by 4-aminobutyrate aminotransferase: ACP92_05420, ACP92_19665. Alternatively: 4-Aminobutanoate + Pyruvate <=> Succinate semialdehyde + L-Alanine (R10178, EC 2.6.1.96). Catalysed by 4-aminobutyrate---pyruvate transaminase: ACP92_05630.
(3) Succinate semialdehyde <=> Succinate. Succinate semialdehyde + NAD+ + H2O <=> Succinate + NADH + H+ (R00713, EC 1.2.1.16). Catalysed by succinate-semialdehyde dehydrogenase / glutarate-semialdehyde dehydrogenase: gabD (ACP92_05395), gabD (ACP92_05640), ACP92_07225, ACP92_19675. Alternatively: Succinate semialdehyde + NADP+ + H2O <=> Succinate + NADPH + H+ (R00714, EC 1.2.1.16, 1.2.1.79). Catalysed by succinate-semialdehyde dehydrogenase / glutarate-semialdehyde dehydrogenase: gabD, ACP92_07225, ACP92_19675.

[Purine degradation, xanthine => urea (module M00546, partly present)]
(1) Xanthine <=> Urate. Reaction R02103 (ACP92_16320, ACP92_16325), as in step 7 of module M00958.
(2) Urate <=> 5-Hydroxyisourate. Urate + NADH + H+ + Oxygen <=> 5-Hydroxyisourate + NAD+ + H2O (R09514, EC 1.14.13.113). Catalysed by FAD-dependent urate hydroxylase: ACP92_07855.
(3) 5-Hydroxyisourate <=> 5-Hydroxy-2-oxo-4-ureido-2,5-dihydro-1H-imidazole-5-carboxylate. 5-Hydroxyisourate + H2O <=> 5-Hydroxy-2-oxo-4-ureido-2,5-dihydro-1H-imidazole-5-carboxylate (R06601, EC 3.5.2.17). Catalysed by 5-hydroxyisourate hydrolase: ACP92_16275.
(4) 5-Hydroxy-2-oxo-4-ureido-2,5-dihydro-1H-imidazole-5-carboxylate <=> (S)-Allantoin. Reaction R06604. No gene is listed for this step.
(5) (S)-Allantoin <=> Allantoate. (S)-Allantoin + H2O <=> Allantoate (R02425, EC 3.5.2.5). Catalysed by allantoinase: ACP92_21260.
(6) Allantoate <=> Urea. Reaction R02422. No gene is listed for this step.

[UDP-ManNAc3NAcA biosynthesis, UDP-GlcNAc => UDP-ManNAc3NAcA (module M01035, partly present)]
(1) UDP-N-acetyl-alpha-D-glucosamine <=> UDP-N-acetyl-2-amino-2-deoxy-D-glucuronate. Reaction R00421 (ACP92_13715, ACP92_20950), as in step 1 of module M01036.
(2) UDP-N-acetyl-2-amino-2-deoxy-D-glucuronate <=> UDP-2-acetamido-2-deoxy-alpha-D-ribo-hex-3-uluronate. UDP-N-acetyl-2-amino-2-deoxy-D-glucuronate + NAD+ <=> UDP-2-acetamido-2-deoxy-alpha-D-ribo-hex-3-uluronate + NADH + H+ (R10140, EC 1.1.1.335). Catalysed by UDP-N-acetyl-2-amino-2-deoxyglucuronate dehydrogenase: ACP92_20960.
(3) UDP-2-acetamido-2-deoxy-alpha-D-ribo-hex-3-uluronate <=> UDP-2-acetamido-3-amino-2,3-dideoxy-alpha-D-glucuronate. UDP-2-acetamido-2-deoxy-alpha-D-ribo-hex-3-uluronate + L-Glutamate <=> UDP-2-acetamido-3-amino-2,3-dideoxy-alpha-D-glucuronate + 2-Oxoglutarate (R10141, EC 2.6.1.98). Catalysed by UDP-2-acetamido-2-deoxy-ribo-hexuluronate aminotransferase: ACP92_20970.
(4) UDP-2-acetamido-3-amino-2,3-dideoxy-alpha-D-glucuronate <=> UDP-2,3-diacetamido-2,3-dideoxy-alpha-D-glucuronate. Acetyl-CoA + UDP-2-acetamido-3-amino-2,3-dideoxy-alpha-D-glucuronate <=> CoA + UDP-2,3-diacetamido-2,3-dideoxy-alpha-D-glucuronate (R10100, EC 2.3.1.201). Catalysed by UDP-2-acetamido-3-amino-2,3-dideoxy-glucuronate N-acetyltransferase: ACP92_20965.
(5) UDP-2,3-diacetamido-2,3-dideoxy-alpha-D-glucuronate <=> UDP-2,3-diacetamido-2,3-dideoxy-alpha-D-mannuronate. Reaction R09600. No gene is listed for this step.

[ADP-LDmanHep biosynthesis, sedoheptulose-7P => ADP-LDmanHep (module M00064, partly present)]
(1) Sedoheptulose 7-phosphate <=> D-glycero-beta-D-manno-Heptose 7-phosphate (R05645, EC 5.3.1.28). Catalysed by D-sedoheptulose 7-phosphate isomerase: ACP92_22060, ACP92_23340.
(2) D-glycero-beta-D-manno-Heptose 7-phosphate <=> D-glycero-beta-D-manno-Heptose 1,7-bisphosphate. Reaction R05646. No gene is listed for this step.
(3) D-glycero-beta-D-manno-Heptose 1,7-bisphosphate <=> D-glycero-beta-D-manno-Heptose 1-phosphate. D-glycero-beta-D-manno-Heptose 1,7-bisphosphate + H2O <=> D-glycero-beta-D-manno-Heptose 1-phosphate + Orthophosphate (R05647, EC 3.1.3.82). Catalysed by D-glycero-D-manno-heptose 1,7-bisphosphate phosphatase: ACP92_03575, ACP92_22065.
(4) D-glycero-beta-D-manno-Heptose 1-phosphate <=> ADP-D-glycero-beta-D-manno-heptose. ATP + D-glycero-beta-D-manno-Heptose 1-phosphate <=> Diphosphate + ADP-D-glycero-beta-D-manno-heptose (R05644, EC 2.7.7.70). Catalysed by D-glycero-beta-D-manno-heptose 1-phosphate adenylyltransferase: ACP92_20830.
(5) ADP-D-glycero-beta-D-manno-heptose <=> ADP-L-glycero-beta-D-manno-heptose. Reaction R05176. No gene is listed for this step.

[C1-unit interconversion, prokaryotes (module M00140, partly present)]
(1) Tetrahydrofolate <=> 5,10-Methylenetetrahydrofolate. 5,10-Methylenetetrahydrofolate + Glycine + H2O <=> Tetrahydrofolate + L-Serine (R00945, EC 2.1.2.1). Catalysed by glycine hydroxymethyltransferase: glyA (ACP92_06135).
(2) 5,10-Methylenetetrahydrofolate <=> 5,10-Methenyltetrahydrofolate. 5,10-Methylenetetrahydrofolate + NADP+ <=> 5,10-Methenyltetrahydrofolate + NADPH (R01220, EC 1.5.1.5). Catalysed by methylenetetrahydrofolate dehydrogenase (NADP+) / methenyltetrahydrofolate cyclohydrolase: ACP92_07285.
(3) 5,10-Methenyltetrahydrofolate <=> 10-Formyltetrahydrofolate. 5,10-Methenyltetrahydrofolate + H2O <=> 10-Formyltetrahydrofolate + H+ (R01655, EC 3.5.4.9). Catalysed by methylenetetrahydrofolate dehydrogenase (NADP+) / methenyltetrahydrofolate cyclohydrolase: ACP92_07285.
(4) 10-Formyltetrahydrofolate <=> Tetrahydrofolate. Reaction R00943. No gene is listed for this step.

[Assimilatory sulfate reduction, sulfate => H2S (module M00176, partly present)]
(1) Sulfate <=> Adenylyl sulfate. ATP + Sulfate <=> Diphosphate + Adenylyl sulfate (R00529, EC 2.7.7.4). Catalysed by sulfate adenylyltransferase subunit 1: ACP92_15570; sulfate adenylyltransferase subunit 2: ACP92_15565.
(2) Adenylyl sulfate <=> 3'-Phosphoadenylyl sulfate. Reaction R00509. No gene is listed for this step.
(3) 3'-Phosphoadenylyl sulfate <=> Sulfite. Thioredoxin + 3'-Phosphoadenylyl sulfate <=> Thioredoxin disulfide + Sulfite + Adenosine 3',5'-bisphosphate (R02021, EC 1.8.4.8). Catalysed by phosphoadenosine phosphosulfate reductase: ACP92_15560.
(4) Sulfite <=> Hydrogen sulfide. Hydrogen sulfide + 3 NADP+ + 3 H2O <=> Sulfite + 3 NADPH + 3 H+ (R00858, EC 1.8.1.2). Catalysed by sulfite reductase (NADPH) flavoprotein alpha-component: ACP92_05580; sulfite reductase (NADPH) hemoprotein beta-component: ACP92_15550.

[Isoleucine biosynthesis, pyruvate => 2-oxobutanoate (module M00535, partly present)]
(1) Pyruvate <=> (R)-2-Methylmalate. Reaction R07399. No gene is listed for this step.
(2) (R)-2-Methylmalate <=> 2-Methylmaleate. (R)-2-Methylmalate <=> 2-Methylmaleate + H2O (R03896, EC 4.2.1.35). Catalysed by 3-isopropylmalate/(R)-2-methylmalate dehydratase large subunit: ACP92_16515; 3-isopropylmalate/(R)-2-methylmalate dehydratase small subunit: ACP92_16505.
(3) 2-Methylmaleate <=> D-erythro-3-Methylmalate. 2-Methylmaleate + H2O <=> D-erythro-3-Methylmalate (R03898, EC 4.2.1.35). Catalysed by 3-isopropylmalate/(R)-2-methylmalate dehydratase large subunit: ACP92_16515; 3-isopropylmalate/(R)-2-methylmalate dehydratase small subunit: ACP92_16505.
(4) D-erythro-3-Methylmalate <=> 2-Oxobutanoate. 2-Oxobutanoate + CO2 + NADH + H+ <=> D-erythro-3-Methylmalate + NAD+ (R00994, EC 1.1.1.85). Catalysed by 3-isopropylmalate dehydrogenase: ACP92_16500.

[Und-P-alpha-L-Ara4N biosynthesis, UDP-Glc => UDP-L-Ara4FN => Und-P-alpha-L-Ara4N (module M00761, partly present)]
(1) UDP-glucose <=> UDP-glucuronate. UDP-glucose + H2O + 2 NAD+ <=> UDP-glucuronate + 2 NADH + 2 H+ (R00286, EC 1.1.1.22). Catalysed by UDPglucose 6-dehydrogenase: ACP92_10000, ACP92_18370.
(2) UDP-glucuronate <=> UDP-L-Ara4O. Reaction R07658. No gene is listed for this step.
(3) UDP-L-Ara4O <=> UDP-L-Ara4N. Reaction R07659. No gene is listed for this step.
(4) UDP-L-Ara4N <=> UDP-L-Ara4FN. Reaction R07660. No gene is listed for this step.
(5) UDP-L-Ara4FN <=> Undecaprenyl phosphate alpha-L-Ara4FN. UDP-L-Ara4FN + di-trans,poly-cis-Undecaprenyl phosphate <=> Undecaprenyl phosphate alpha-L-Ara4FN + UDP (R07661, EC 2.4.2.53). Catalysed by undecaprenyl-phosphate 4-deoxy-4-formamido-L-arabinose transferase: ACP92_10420.
(6) Undecaprenyl phosphate alpha-L-Ara4FN <=> Undecaprenyl phosphate alpha-L-Ara4N. Undecaprenyl phosphate alpha-L-Ara4FN + H2O <=> Undecaprenyl phosphate alpha-L-Ara4N + Formate (R07662, EC 3.5.1.-). Catalysed by undecaprenyl phosphate-alpha-L-ara4FN deformylase: ACP92_10405.

[dTDP-L-Rha biosynthesis, Glc-1P => dTDP-L-Rha (module M00793, partly present)]
(1) D-Glucose 1-phosphate <=> dTDP-glucose. Reaction R02328. No gene is listed for this step.
(2) dTDP-glucose <=> dTDP-4-oxo-6-deoxy-D-glucose. dTDP-glucose <=> dTDP-4-oxo-6-deoxy-D-glucose + H2O (R06513, EC 4.2.1.46). Catalysed by dTDP-glucose 4,6-dehydratase: ACP92_22030.
(3) dTDP-4-oxo-6-deoxy-D-glucose <=> dTDP-4-dehydro-beta-L-rhamnose (R06514, EC 5.1.3.13). Catalysed by dTDP-4-dehydrorhamnose 3,5-epimerase: ACP92_22035.
(4) dTDP-4-dehydro-beta-L-rhamnose <=> dTDP-L-rhamnose. dTDP-L-rhamnose + NADP+ <=> dTDP-4-dehydro-beta-L-rhamnose + NADPH + H+ (R02777, EC 1.1.1.133). Catalysed by dTDP-4-dehydrorhamnose reductase: ACP92_21070, ACP92_21835.

[Thiamine salvage pathway, HMP/HET => TMP (module M00899, partly present)]
(1) 5-(2-Hydroxyethyl)-4-methylthiazole <=> 4-Methyl-5-(2-phosphooxyethyl)thiazole. Reaction R04448. No gene is listed for this step.
(2) New starting compound: 4-Amino-5-hydroxymethyl-2-methylpyrimidine <=> 4-Amino-2-methyl-5-(phosphooxymethyl)pyrimidine. ATP + 4-Amino-5-hydroxymethyl-2-methylpyrimidine <=> ADP + 4-Amino-2-methyl-5-(phosphooxymethyl)pyrimidine (R03471, EC 2.7.1.49). Catalysed by hydroxymethylpyrimidine/phosphomethylpyrimidine kinase: ACP92_02135, ACP92_19165.
(3) 4-Amino-2-methyl-5-(phosphooxymethyl)pyrimidine <=> 4-Amino-5-hydroxymethyl-2-methylpyrimidine diphosphate. Reaction R04509 (ACP92_02135, ACP92_19165), as in step 7 of module M00127.
(4) 4-Amino-5-hydroxymethyl-2-methylpyrimidine diphosphate + 4-Methyl-5-(2-phosphooxyethyl)thiazole <=> Thiamin monophosphate. 4-Amino-5-hydroxymethyl-2-methylpyrimidine diphosphate + 4-Methyl-5-(2-phosphooxyethyl)thiazole <=> Diphosphate + Thiamin monophosphate (R03223, EC 2.5.1.3). Catalysed by thiamine-phosphate pyrophosphorylase: ACP92_02140.

[Dimethylsulfoniopropionate (DMSP) degradation, demethylation pathway, DMSP => methanethiol (module M00990, partly present)]
(1) S,S-Dimethyl-beta-propiothetin <=> 3-(Methylthio)propanoate. Reaction R10333. No gene is listed for this step.
(2) 3-(Methylthio)propanoate <=> 3-(Methylthio)propanoyl-CoA. ATP + 3-(Methylthio)propanoate + CoA <=> AMP + Diphosphate + 3-(Methylthio)propanoyl-CoA (R10820, EC 6.2.1.44). Catalysed by 3-(methylthio)propionyl---CoA ligase: ACP92_23515.
(3) 3-(Methylthio)propanoyl-CoA <=> 3-(Methylthio)acryloyl-CoA. 3-(Methylthio)propanoyl-CoA + Acceptor <=> 3-(Methylthio)acryloyl-CoA + Reduced acceptor (R11130, EC 1.3.99.41). Catalysed by 3-(methylsulfanyl)propanoyl-CoA dehydrogenase: ACP92_01255, ACP92_07555.
(4) 3-(Methylthio)acryloyl-CoA <=> Methanethiol + Acetaldehyde. 3-(Methylthio)acryloyl-CoA + 2 H2O <=> Acetaldehyde + Methanethiol + CoA + CO2 (R10936, EC 4.2.1.155). Catalysed by (methylthio)acryloyl-CoA hydratase: ACP92_20000.

[C10-C20 isoprenoid biosynthesis, bacteria (module M00364, partly present)]
(1) Dimethylallyl diphosphate + Isopentenyl diphosphate <=> Geranyl diphosphate. Dimethylallyl diphosphate + Isopentenyl diphosphate <=> Diphosphate + Geranyl diphosphate (R01658, EC 2.5.1.1). Catalysed by farnesyl diphosphate synthase: ACP92_19110.
(2) Geranyl diphosphate + Isopentenyl diphosphate <=> trans,trans-Farnesyl diphosphate. Geranyl diphosphate + Isopentenyl diphosphate <=> Diphosphate + trans,trans-Farnesyl diphosphate (R02003, EC 2.5.1.10). Catalysed by farnesyl diphosphate synthase: ACP92_19110.
(3) trans,trans-Farnesyl diphosphate + Isopentenyl diphosphate <=> Geranylgeranyl diphosphate. Reaction R02061. No gene is listed for this step.

[Methionine degradation (module M00035, partly present)]
(1) L-Methionine <=> S-Adenosyl-L-methionine. Orthophosphate + Diphosphate + S-Adenosyl-L-methionine <=> ATP + L-Methionine + H2O (R00177, EC 2.5.1.6). Catalysed by S-adenosylmethionine synthetase: ACP92_21420.
(2) S-Adenosyl-L-methionine <=> S-Adenosyl-L-homocysteine. Reaction R04858. No gene is listed for this step.
(3) S-Adenosyl-L-homocysteine <=> L-Homocysteine. S-Adenosyl-L-homocysteine + H2O <=> Adenosine + L-Homocysteine (R00192, EC 3.13.2.1). Catalysed by adenosylhomocysteinase: ACP92_21415.
(4) L-Serine + L-Homocysteine <=> L-Cystathionine. Reaction R01290. No gene is listed for this step.

[Acylglycerol degradation (module M00098, partly present)]
(1) Triacylglycerol <=> 1,2-Diacyl-sn-glycerol. Triacylglycerol + H2O <=> 1,2-Diacyl-sn-glycerol + Fatty acid (R02250, EC 3.1.1.3). Catalysed by triacylglycerol lipase: ACP92_08615.
(2) 1,2-Diacyl-sn-glycerol <=> 1-Acylglycerol. 1,2-Diacyl-sn-glycerol + H2O <=> 1-Acylglycerol + Fatty acid (R02687, EC 3.1.1.3). Catalysed by triacylglycerol lipase: ACP92_08615.
(3) 1-Acylglycerol <=> Glycerol. Reaction R01351. No gene is listed for this step.

[Galactose degradation, Leloir pathway, galactose => alpha-D-glucose-1P (module M00632, partly present)]
(1) D-Galactose <=> alpha-D-Galactose (R10619, EC 5.1.3.3). Catalysed by aldose 1-epimerase: ACP92_05165, ACP92_22430.
(2) alpha-D-Galactose <=> alpha-D-Galactose 1-phosphate. Reaction R01092. No gene is listed for this step.
(3) alpha-D-Galactose 1-phosphate + UDP-glucose <=> UDP-alpha-D-galactose + D-Glucose 1-phosphate. Reaction R00955. No gene is listed for this step.
(4) UDP-alpha-D-galactose <=> UDP-glucose. UDP-glucose <=> UDP-alpha-D-galactose (R00291, EC 5.1.3.2). Catalysed by UDP-glucose 4-epimerase: ACP92_10035, ACP92_20975, ACP92_22025.

[UDP-L-FucNAc biosynthesis, UDP-GlcNAc => UDP-L-FucNAc (module M00923, partly present)]
(1) UDP-N-acetyl-alpha-D-glucosamine <=> UDP-2-acetamido-2,6-dideoxy-beta-L-arabino-hexos-4-ulose. UDP-N-acetyl-alpha-D-glucosamine <=> UDP-2-acetamido-2,6-dideoxy-beta-L-arabino-hexos-4-ulose + H2O (R09697, EC 4.2.1.115). Catalysed by UDP-N-acetylglucosamine 4,6-dehydratase: ACP92_21075.
(2) UDP-2-acetamido-2,6-dideoxy-beta-L-arabino-hexos-4-ulose <=> UDP-2-acetamido-2,6-dideoxy-beta-L-lyxo-4-hexulose. Reaction R12553. No gene is listed for this step.
(3) UDP-2-acetamido-2,6-dideoxy-beta-L-lyxo-4-hexulose <=> UDP-2-acetamido-2,6-dideoxy-beta-L-talose. Reaction R12552. No gene is listed for this step.
(4) UDP-2-acetamido-2,6-dideoxy-beta-L-talose <=> UDP-N-acetyl-beta-L-fucosamine (R10676, EC 5.1.3.28). Catalysed by UDP-N-acetyl-L-fucosamine synthase: ACP92_21080.

[Further reactions]
- 3-Oxopropanoate <=> 3-Hydroxypropanoate. 3-Hydroxypropanoate + NADP+ <=> 3-Oxopropanoate + NADPH + H+ (R09289, EC 1.1.1.-). Catalysed by 3-hydroxy acid dehydrogenase / malonic semialdehyde reductase: ACP92_06130.
- 3-Hydroxypropionyl-CoA <=> Propenoyl-CoA. 3-Hydroxypropionyl-CoA <=> Propenoyl-CoA + H2O (R03045, EC 4.2.1.17). Catalysed by enoyl-CoA hydratase: ACP92_19385, ACP92_20645.
- 3-Methylfumaryl-CoA <=> (3S)-Citramalyl-CoA. 3-Methylfumaryl-CoA + H2O <=> (3S)-Citramalyl-CoA (R09282, EC 4.2.1.153). Catalysed by 3-methylfumaryl-CoA hydratase: ACP92_14045.
- 2-Hydroxy-2,4-pentadienoate <=> 4-Hydroxy-2-oxopentanoate. 2-Hydroxy-2,4-pentadienoate + H2O <=> 4-Hydroxy-2-oxopentanoate (R02601, EC 4.2.1.80). Catalysed by 2-keto-4-pentenoate hydratase: ACP92_13380, ACP92_16775.
- 3-Oxo-OPC8-CoA <=> OPC6-CoA. OPC6-CoA + Acetyl-CoA <=> CoA + 3-Oxo-OPC8-CoA (R07891, EC 2.3.1.16). Catalysed by acetyl-CoA acyltransferase: ACP92_01265.
- 3-Oxo-OPC6-CoA <=> OPC4-CoA. OPC4-CoA + Acetyl-CoA <=> CoA + 3-Oxo-OPC6-CoA (R07895, EC 2.3.1.16). Catalysed by acetyl-CoA acyltransferase: ACP92_01265.
- 3-Oxo-OPC4-CoA <=> (+)-7-Isojasmonic acid CoA. (+)-7-Isojasmonic acid CoA + Acetyl-CoA <=> CoA + 3-Oxo-OPC4-CoA (R07899, EC 2.3.1.16). Catalysed by acetyl-CoA acyltransferase: ACP92_01265.
- 2-Oxoglutarate + Acetyl-CoA <=> (R)-2-Hydroxybutane-1,2,4-tricarboxylate. Acetyl-CoA + H2O + 2-Oxoglutarate <=> (R)-2-Hydroxybutane-1,2,4-tricarboxylate + CoA (R00271, EC 2.3.3.14). Catalysed by homocitrate synthase NifV: ACP92_14195.
- Acetoacetyl-CoA <=> (R)-3-Hydroxybutanoyl-CoA. (R)-3-Hydroxybutanoyl-CoA + NADP+ <=> Acetoacetyl-CoA + NADPH + H+ (R01977, EC 1.1.1.36). Catalysed by acetoacetyl-CoA reductase: ACP92_15030.
- 2-Oxoglutarate <=> L-Glutamate. L-Glutamate + NADP+ + H2O <=> 2-Oxoglutarate + Ammonia + NADPH + H+ (R00248, EC 1.4.1.13, 1.4.1.3). Catalysed by glutamate dehydrogenase (NAD(P)+): ACP92_19240; glutamate synthase (NADPH) large chain: ACP92_19575; glutamate synthase (NADPH) small chain: gltD (ACP92_19570).
- D-Erythrose 4-phosphate + Glycerone phosphate <=> Sedoheptulose 1,7-bisphosphate. Sedoheptulose 1,7-bisphosphate <=> Glycerone phosphate + D-Erythrose 4-phosphate (R01829, EC 4.1.2.13). Catalysed by fructose-bisphosphate aldolase, class II: ACP92_03355.
- 5'-Methylthioadenosine <=> 5-Methylthio-D-ribose. 5'-Methylthioadenosine + H2O <=> Adenine + 5-Methylthio-D-ribose (R01401, EC 3.2.2.9). Catalysed by adenosylhomocysteine nucleosidase: ACP92_21725.
- 5'-Methylthioadenosine <=> S-Methyl-5-thio-D-ribose 1-phosphate. 5'-Methylthioadenosine + Orthophosphate <=> Adenine + S-Methyl-5-thio-D-ribose 1-phosphate (R01402, EC 2.4.2.28). Catalysed by purine-nucleoside/S-methyl-5'-thioadenosine phosphorylase / adenosine deaminase: ACP92_15060.
- 4-Methylthio-2-oxobutanoic acid <=> L-Methionine. 4-Methylthio-2-oxobutanoic acid + L-Glutamate <=> L-Methionine + 2-Oxoglutarate (R07396, EC 2.6.1.57). Catalysed by aromatic-amino-acid transaminase: ACP92_15835, ACP92_22005.
- Geranylgeranyl diphosphate <=> Prephytoene diphosphate. 2 Geranylgeranyl diphosphate <=> Diphosphate + Prephytoene diphosphate (R02065, EC 2.5.1.32). Catalysed by 15-cis-phytoene synthase: ACP92_12970.
- Prephytoene diphosphate <=> 15-cis-Phytoene. Prephytoene diphosphate <=> Diphosphate + 15-cis-Phytoene (R04218, EC 2.5.1.32). Catalysed by 15-cis-phytoene synthase: ACP92_12970.
- trans-Anhydromevalonate 5-phosphate <=> Isopentenyl phosphate. trans-Anhydromevalonate 5-phosphate <=> Isopentenyl phosphate + CO2 (R12895, EC 4.1.1.126). Catalysed by flavin prenyltransferase: ACP92_19850.
- Phosphoenolpyruvate <=> Pyruvate. ATP + Pyruvate <=> ADP + Phosphoenolpyruvate (R00200, EC 2.7.1.40). Catalysed by pyruvate kinase: ACP92_03350.
- 5-Oxopentanoate <=> Glutarate. 5-Oxopentanoate + NAD+ + H2O <=> Glutarate + NADH + H+ (R02401, EC 1.2.1.20). Catalysed by succinate-semialdehyde dehydrogenase / glutarate-semialdehyde dehydrogenase: gabD, ACP92_07225, ACP92_19675.
- (S)-2-Hydroxyglutarate <=> 2-Oxoglutarate. (S)-2-Hydroxyglutarate + Quinone <=> 2-Oxoglutarate + Hydroquinone (R12217, EC 1.1.5.13). Catalysed by (S)-2-hydroxyglutarate dehydrogenase: ACP92_21625.
- Delta1-Piperideine-2-carboxylate <=> L-Pipecolate. L-Pipecolate + NADP+ <=> Delta1-Piperideine-2-carboxylate + NADPH + H+ (R02203, EC 1.5.1.1). Catalysed by 1-piperideine-2-carboxylate/1-pyrroline-2-carboxylate reductase [NAD(P)H]: ACP92_00875.
- L-2-Aminoadipate <=> 2-Oxoadipate. L-2-Aminoadipate + 2-Oxoglutarate <=> 2-Oxoadipate + L-Glutamate (R01939, EC 2.6.1.39). Catalysed by 2-aminoadipate transaminase: ACP92_09040.
- Precorrin 2 <=> Precorrin 3A. S-Adenosyl-L-methionine + Precorrin 2 <=> S-Adenosyl-L-homocysteine + Precorrin 3A + H+ (R03948, EC 2.1.1.130). Catalysed by precorrin-2/cobalt-factor-2 C20-methyltransferase: ACP92_13280.
